Ubiquinone and other terpenoid-quinone biosynthesis in Mycobacterium triviale
Subsystem of 1798.4 (emmamglass/ProbioticsAndWomensHealth), a genome-scale metabolic model of Mycobacterium triviale. It holds 23 reactions and 43 genes.
The model file names no subsystems; reactions are grouped by the subsystem or pathway that their identifiers have in BiGG, VMH, KEGG or MetaCyc, so a group may be only a fragment of its pathway.
The model names genes by KEGG entries, such as rmuc:FOB66_09520. These are probably homologs, not this organism's own genes.

1. R05614, EC 2.1.1.64
   S-Adenosyl-L-methionine + 2-Octaprenyl-3-methyl-5-hydroxy-6-methoxy-1,4-benzoquinone <-> S-Adenosyl-homocysteine + Ubiquinone-8 + 3 H+  (cytosol)
   Genes: rmuc:FOB66_09520 or dma:DMR_39330 or chn:A605_06570 or sros:BBH56_02700 or mhey:H2LOC_020120 or ipa:Isop_1577 or byi:BYI23_C011930 or rgi:RGI145_07470

2. S-Adenosyl-L-Methionine:3-(All-Trans-Octaprenyl)Benzene-1,2-Diol 2-O-Methyltransferase, EC 2.1.1.222
   2-Octaprenyl-6-hydroxyphenol + S-Adenosyl-L-methionine <-> 2-Octaprenyl-6-methoxyphenol + S-Adenosyl-homocysteine + H+  (cytosol)
   Genes: rmuc:FOB66_09520 or dma:DMR_39330 or chn:A605_06570 or sros:BBH56_02700 or mhey:H2LOC_020120 or ipa:Isop_1577 or byi:BYI23_C011930 or rgi:RGI145_07470

3. S-Adenosyl-L-Methionine:3-Polyprenylcatechol 1-O-Methyltransferase;, EC 2.1.1.-, 2.1.1.222
   3-Polyprenylcatechol + S-Adenosyl-L-methionine <-> 2-Polyprenyl-6-methoxyphenol + S-Adenosyl-homocysteine + H+  (cytosol)
   Genes: rmuc:FOB66_09520 or dma:DMR_39330 or chn:A605_06570 or sros:BBH56_02700 or mhey:H2LOC_020120 or ipa:Isop_1577 or byi:BYI23_C011930 or rgi:RGI145_07470

4. R08781, EC 2.1.1.114, 2.1.1.64
   2-Polyprenyl-3-methyl-5-hydroxy-6-methoxy-1,4-benzoquinone + S-Adenosyl-L-methionine <-> Q + S-Adenosyl-homocysteine  (cytosol)
   Genes: rmuc:FOB66_09520 or dma:DMR_39330 or chn:A605_06570 or sros:BBH56_02700 or mhey:H2LOC_020120 or ipa:Isop_1577 or byi:BYI23_C011930 or rgi:RGI145_07470

5. R08774, EC 2.1.1.201
   2-Polyprenyl-6-methoxy-1,4-benzoquinone + S-Adenosyl-L-methionine <-> 2-Polyprenyl-3-methyl-6-methoxy-1,4-benzoquinone + S-Adenosyl-homocysteine + H+  (cytosol)
   Genes: mma:MM_2332 or esj:SJ05684_b56260 or mdx:BTO20_05565 or mid:MIP_03775 or noz:DMB37_36850 or pfla:Pflav_074510 or noz:DMB37_20515 or dku:Desku_2176 or lxl:KDY119_02668 or mba:Mbar_A0008

6. S-Adenosyl-L-Methione:Demethylmenaquinone Methyltransferase, EC 2.1.1.163
   2dmmq7 + S-Adenosyl-L-methionine <-> mql7 + S-Adenosyl-homocysteine + H+  (cytosol)
   Genes: mma:MM_2332 or esj:SJ05684_b56260 or mdx:BTO20_05565 or mid:MIP_03775 or noz:DMB37_36850 or pfla:Pflav_074510 or noz:DMB37_20515 or dku:Desku_2176 or lxl:KDY119_02668 or mba:Mbar_A0008

7. S-adenosyl-L-methione:demethylmenaquinol methyltransferase, EC 2.1.1.163
   Demethylmenaquinol + S-Adenosyl-L-methionine <-> Menaquinol + S-Adenosyl-homocysteine + H+  (cytosol)
   Genes: mma:MM_2332 or esj:SJ05684_b56260 or mdx:BTO20_05565 or mid:MIP_03775 or noz:DMB37_36850 or pfla:Pflav_074510 or noz:DMB37_20515 or dku:Desku_2176 or lxl:KDY119_02668 or mba:Mbar_A0008

8. Nadh:Menaquinone Oxidoreductase, EC 1.6.5.2
   NADH + H+ + mql7 <-> NAD + Menaquinol  (cytosol)
   Genes: dtu:Dtur_0330 or sxi:SXIM_24740 or mter:4434518_00199 or pact:CA264_10595 or srn:A4G23_04895 or dat:HRM2_16600

9. rxn03397_c, EC 2.1.1.201
   2-Octaprenyl-6-methoxy-1,4-benzoquinone + S-Adenosyl-L-methionine -> 2-Octaprenyl-3-methyl-6-methoxy-1,4-benzoquinone + S-Adenosyl-homocysteine + H+  (cytosol)
   Genes: mma:MM_2332 or esj:SJ05684_b56260 or mdx:BTO20_05565 or mid:MIP_03775 or noz:DMB37_36850 or pfla:Pflav_074510 or noz:DMB37_20515 or dku:Desku_2176 or lxl:KDY119_02668 or mba:Mbar_A0008

10. RXN-2562, EC 2.1.1.95
   delta-Tocopherol + S-Adenosyl-L-methionine -> beta-Tocopherol + S-Adenosyl-homocysteine + H+  (cytosol)
   Genes: cai:Caci_3249 or moc:BB934_00915 or cig:E7741_08695

11. S-adenosyl-L-methionine:gamma-tocopherol 5-O-methyltransferase, EC 2.1.1.95
   gamma-Tocopherol + S-Adenosyl-L-methionine -> Vitamin E + S-Adenosyl-homocysteine + H+  (cytosol)
   Genes: cai:Caci_3249 or moc:BB934_00915 or cig:E7741_08695

12. Tyrosine Transaminase, EC 2.6.1.1, 2.6.1.5, 2.6.1.57
   L-Tyrosine + 2-Oxoglutarate <-> L-Glutamate + p-hydroxyphenylpyruvate  (cytosol)
   Genes: mkr:MKOR_04840 or mkr:MKOR_09440 or mkr:MKOR_33350 or thep:DYI95_001560

13. 4-Hydroxybenzoyl-CoA hydrolase, EC 3.1.2.23
   4-Hydroxybenzoyl-CoA + H2O -> 4-Hydroxybenzoate + CoA + H+  (cytosol)
   Genes: mico:GDR74_09785

14. Menf, EC 5.4.4.2, 5.4.99.6
   Chorismate <-> Isochorismate  (cytosol)
   Genes: myo:OEM_40510

15. Sephchc Synthase, EC 2.2.1.9
   Isochorismate + 2-Oxoglutarate + H+ -> 2-Succinyl-5-enolpyruvyl-6-hydroxy-3-cyclohexene-1-carboxylate + CO2  (cytosol)
   Genes: mpa:MAP_4052

16. 5-Enolpyruvoyl-6-Hydroxy-2-Succinylcyclohex-3-Ene-1-Carboxylate Pyruvate-Lyase [(1R,6R)-6-Hydroxy-2-Succinylcyclohexa-2,4-Diene-1-Carboxylate-Forming], EC 4.2.99.20
   2-Succinyl-5-enolpyruvyl-6-hydroxy-3-cyclohexene-1-carboxylate -> Pyruvate + SHCHC  (cytosol)
   Genes: proc:Ptc2401_01967

17. (1R,6R)-6-hydroxy-2-succinylcyclohexa-2,4-diene-1-carboxylate hydrolyase (2-succinylbenzoate-forming), EC 4.2.1.113
   SHCHC -> H2O + Succinylbenzoate  (cytosol)
   Genes: mir:OCQ_45880 or mli:MULP_00927

18. O-Succinylbenzoate:CoA ligase (AMP-forming), EC 6.2.1.26
   Succinylbenzoate + ATP + CoA -> Succinylbenzoyl-CoA + PPi + AMP + H+  (cytosol)
   Genes: mkr:MKOR_24390

19. Naphthoate Synthase, EC 4.1.3.36
   Succinylbenzoyl-CoA + H+ <-> 1,4-Dihydroxy-2-naphthoyl-CoA + H2O  (cytosol)
   Genes: mkr:MKOR_24290

20. 1,4-dihydroxy-2-naphthoyl-CoA hydrolase, EC 3.1.2.28
   H2O + 1,4-Dihydroxy-2-naphthoyl-CoA -> 1-4-Dihydroxy-2-naphthoate + CoA + H+  (cytosol)
   Genes: mxe:MYXE_25630 or sgd:ELQ87_29415

21. rxn04673, EC 2.5.1.-
   1-4-Dihydroxy-2-naphthoate + Phytyl diphosphate -> Demethylphylloquinone + CO2 + PPi + 2 H+  (cytosol)
   Genes: mkr:MKOR_24430

22. rxn04674, EC 2.1.1.163
   Demethylphylloquinone + S-Adenosyl-L-methionine -> Vitamin K1 + S-Adenosyl-homocysteine + H+  (cytosol)
   Genes: mma:MM_2332 or esj:SJ05684_b56260 or mdx:BTO20_05565 or mid:MIP_03775 or noz:DMB37_36850 or pfla:Pflav_074510 or noz:DMB37_20515 or dku:Desku_2176 or lxl:KDY119_02668 or mba:Mbar_A0008

23. R07501, EC 2.1.1.-, 2.1.1.295
   2-Methyl-6-phytylquinol + S-Adenosyl-L-methionine -> 2,3-Dimethyl-5-phytylquinol + S-Adenosyl-homocysteine + H+  (cytosol)
   Genes: calh:IJ00_04090

Genes: rmuc:FOB66_09520, dma:DMR_39330, chn:A605_06570, sros:BBH56_02700, mhey:H2LOC_020120, ipa:Isop_1577, byi:BYI23_C011930, rgi:RGI145_07470, mkr:MKOR_24290, mma:MM_2332, esj:SJ05684_b56260, mdx:BTO20_05565, mid:MIP_03775, noz:DMB37_36850, pfla:Pflav_074510, noz:DMB37_20515, dku:Desku_2176, lxl:KDY119_02668, mba:Mbar_A0008, mxe:MYXE_25630, sgd:ELQ87_29415, cai:Caci_3249, moc:BB934_00915, cig:E7741_08695, dtu:Dtur_0330, sxi:SXIM_24740, mter:4434518_00199, pact:CA264_10595, srn:A4G23_04895, dat:HRM2_16600, mkr:MKOR_04840, mkr:MKOR_09440, mkr:MKOR_33350, thep:DYI95_001560, mkr:MKOR_24390, mpa:MAP_4052, mkr:MKOR_24430, mir:OCQ_45880, mli:MULP_00927, mico:GDR74_09785, myo:OEM_40510, proc:Ptc2401_01967, calh:IJ00_04090